Ubiquinone and other terpenoid-quinone biosynthesis in an organism or community that the file does not name
Subsystem of Community_model_SEED_model (cshenry/fba_tools), a genome-scale metabolic model of an organism or community that the file does not name. It holds 25 reactions and 44 genes.
The model file names no subsystems; reactions are grouped by the subsystem or pathway that their identifiers have in BiGG, VMH, KEGG or MetaCyc, so a group may be only a fragment of its pathway.

1. L tyrosine 2 oxoglutarate aminotransferase c1 (rxn00527_c1), EC 2.6.1.1, 2.6.1.5, 2.6.1.57
   2-Oxoglutarate + L-Tyrosine ⇌ L-Glutamate + p-hydroxyphenylpyruvate  (cytosol_1)
   Genes: (CCESR16_IDBA.bin.002.genome.CDS.3846 or CCESR16_IDBA.bin.002.genome.CDS.458 or CCESR16_IDBA.bin.002.genome.CDS.4172 or CCESR16_IDBA.bin.002.genome.CDS.1940) or CCESR16_IDBA.bin.002.genome.CDS.4172 or (CCESR16_IDBA.bin.002.genome.CDS.487 and unknown gene)

2. 4 Hydroxyphenylpyruvate oxygen oxidoreductase hydroxylating decarboxylating c1 (rxn01827_c1), EC 1.13.11.27
   O2 + p-hydroxyphenylpyruvate ⇌ CO2 + Homogentisate  (cytosol_1)
   Genes: CCESR16_IDBA.bin.002.genome.CDS.4009 or CCESR16_IDBA.bin.002.genome.CDS.4009

3. chorismate hydroxymutase c1 (rxn01258_c1), EC 5.4.4.2, 5.4.99.6
   Chorismate ⇌ Isochorismate  (cytosol_1)
   Genes: CCESR16_IDBA.bin.002.genome.CDS.2681 or CCESR16_IDBA.bin.002.genome.CDS.2681

4. 2 succinyl 5 enolpyruvyl 6 hydroxy 3 cyclohexene 1 carboxylate synthase c1 (rxn11702_c1), EC 2.2.1.9
   2-Oxoglutarate + H+ + Isochorismate → CO2 + 2-Succinyl-5-enolpyruvyl-6-hydroxy-3-cyclohexene-1-carboxylate  (cytosol_1)
   Genes: CCESR16_IDBA.bin.002.genome.CDS.2902

5. 1R 6R 6 hydroxy 2 succinylcyclohexa 2 4 diene 1 carboxylate hydrolyase 2 succinylbenzoate forming c1 (rxn02832_c1), EC 4.2.1.113
   SHCHC → H2O + Succinylbenzoate  (cytosol_1)
   Genes: CCESR16_IDBA.bin.002.genome.CDS.2910

6. O Succinylbenzoate CoA ligase AMP forming c1 (rxn02831_c1), EC 6.2.1.26
   ATP + CoA + Succinylbenzoate → PPi + AMP + H+ + Succinylbenzoyl-CoA  (cytosol_1)
   Genes: CCESR16_IDBA.bin.002.genome.CDS.2736

7. 4 2 carboxyphenyl 4 oxobutanoyl CoA dehydratase cyclizing c1 (rxn05024_c1), EC 4.1.3.36
   H+ + Succinylbenzoyl-CoA → H2O + 1,4-Dihydroxy-2-naphthoyl-CoA  (cytosol_1)
   Genes: CCESR16_IDBA.bin.002.genome.CDS.2906 or CCESR16_IDBA.bin.002.genome.CDS.3895

8. solanesyl diphosphate 4 hydroxybenzoate nonaprenyltransferase c2 (rxn05034_c2), EC 2.5.1.39
   4-Hydroxybenzoate + Solanesyl diphosphate ⇌ PPi + H+ + Nonaprenyl-4-hydroxybenzoate  (cytosol_2)
   Genes: CCESR16_IDBA.bin.001.genome.CDS.4928

9. rxn03397_c2, EC 2.1.1.201
   S-Adenosyl-L-methionine + 2-Octaprenyl-6-methoxy-1,4-benzoquinone → S-Adenosyl-homocysteine + H+ + 2-Octaprenyl-3-methyl-6-methoxy-1,4-benzoquinone  (cytosol_2)
   Genes: CCESR16_IDBA.bin.001.genome.CDS.2519

10. 3-demethylubiquinone-9 3-o-methyltransferase (rxn11946_c2), EC 2.1.1.64
   S-Adenosyl-L-methionine + 2-Octaprenyl-3-methyl-5-hydroxy-6-methoxy-1,4-benzoquinone ⇌ S-Adenosyl-homocysteine + H+ + Ubiquinone-8  (cytosol_2)
   Genes: CCESR16_IDBA.bin.001.genome.CDS.5866 or CCESR16_IDBA.bin.001.genome.CDS.1184

11. S adenosyl L methionine 3 all trans octaprenylbenzene 1 2 diol 2 O methyltransferase c2 (rxn03395_c2), EC 2.1.1.222
   S-Adenosyl-L-methionine + 2-Octaprenyl-6-hydroxyphenol ⇌ S-Adenosyl-homocysteine + H+ + 2-Octaprenyl-6-methoxyphenol  (cytosol_2)
   Genes: CCESR16_IDBA.bin.001.genome.CDS.5866 or CCESR16_IDBA.bin.001.genome.CDS.1184

12. 2 Octaprenyl 3 methyl 6 methoxy 1 4 benzoquinone NADPH2 oxygen oxidoreductase c2 (rxn04139_c2), EC 1.14.13.-
   NADPH + O2 + H+ + 2-Octaprenyl-3-methyl-6-methoxy-1,4-benzoquinone → H2O + NADP + 2-Octaprenyl-3-methyl-5-hydroxy-6-methoxy-1,4-benzoquinone  (cytosol_2)
   Genes: CCESR16_IDBA.bin.001.genome.CDS.1543

13. L tyrosine 2 oxoglutarate aminotransferase c2 (rxn00527_c2), EC 2.6.1.1, 2.6.1.5, 2.6.1.57
   2-Oxoglutarate + L-Tyrosine ⇌ L-Glutamate + p-hydroxyphenylpyruvate  (cytosol_2)
   Genes: (CCESR16_IDBA.bin.001.genome.CDS.4087 or CCESR16_IDBA.bin.001.genome.CDS.1395 or CCESR16_IDBA.bin.001.genome.CDS.6378 or CCESR16_IDBA.bin.001.genome.CDS.2369 or CCESR16_IDBA.bin.001.genome.CDS.1902 or CCESR16_IDBA.bin.001.genome.CDS.5639 or CCESR16_IDBA.bin.001.genome.CDS.3418 or CCESR16_IDBA.bin.001.genome.CDS.5096 or CCESR16_IDBA.bin.001.genome.CDS.5214 or CCESR16_IDBA.bin.001.genome.CDS.5965 or CCESR16_IDBA.bin.001.genome.CDS.4412 or CCESR16_IDBA.bin.001.genome.CDS.4561 or CCESR16_IDBA.bin.001.genome.CDS.6474 or CCESR16_IDBA.bin.001.genome.CDS.3645 or CCESR16_IDBA.bin.001.genome.CDS.6199) or ((CCESR16_IDBA.bin.001.genome.CDS.6017 or CCESR16_IDBA.bin.001.genome.CDS.4833) and CCESR16_IDBA.bin.001.genome.CDS.3325)

14. 4 Hydroxyphenylpyruvate oxygen oxidoreductase hydroxylating decarboxylating c2 (rxn01827_c2), EC 1.13.11.27
   O2 + p-hydroxyphenylpyruvate ⇌ CO2 + Homogentisate  (cytosol_2)
   Genes: (CCESR16_IDBA.bin.001.genome.CDS.2451 or CCESR16_IDBA.bin.001.genome.CDS.3160) or (CCESR16_IDBA.bin.001.genome.CDS.2451 or CCESR16_IDBA.bin.001.genome.CDS.3160)

15. all trans octaprenyl diphosphate 4 hydroxybenzoate 3 octaprenyltransferase c2 (rxn03893_c2), EC 2.5.1.-, 2.5.1.39
   4-Hydroxybenzoate + Farnesylfarnesylgeraniol → PPi + H+ + 3-Octaprenyl-4-hydroxybenzoate  (cytosol_2)
   Genes: CCESR16_IDBA.bin.001.genome.CDS.4928

16. 3 octaprenyl 4 hydroxybenzoate carboxy lyase c2 (rxn03393_c2), EC 4.1.1.-
   3-Octaprenyl-4-hydroxybenzoate + H+ → 2-Octaprenylphenol + CO2  (cytosol_2)
   Genes: unknown gene

17. rxn03394 (rxn03394_c2), EC 1.14.13.-
   NADPH + O2 + H+ + 2-Octaprenylphenol → H2O + NADP + 2-Octaprenyl-6-hydroxyphenol  (cytosol_2)
   Genes: CCESR16_IDBA.bin.001.genome.CDS.3779

18. rxn04674 (rxn04674_c2), EC 2.1.1.163
   S-Adenosyl-L-methionine + Demethylphylloquinone → S-Adenosyl-homocysteine + H+ + Vitamin K1  (cytosol_2)
   Genes: CCESR16_IDBA.bin.001.genome.CDS.2519

19. all trans octaprenyl diphosphate 4 hydroxybenzoate 3 octaprenyltransferase c1 (rxn03893_c1), EC 2.5.1.-, 2.5.1.39
   4-Hydroxybenzoate + Farnesylfarnesylgeraniol → H+ + PPi + 3-Octaprenyl-4-hydroxybenzoate  (cytosol_1)
   Genes: unknown gene

20. 3 octaprenyl 4 hydroxybenzoate carboxy lyase c1 (rxn03393_c1), EC 4.1.1.-
   3-Octaprenyl-4-hydroxybenzoate + H+ → CO2 + 2-Octaprenylphenol  (cytosol_1)
   Genes: unknown gene

21. 1R 6R 6 hydroxy 2 succinylcyclohexa 2 4 diene 1 carboxylate hydrolyase 2 succinylbenzoate forming c2 (rxn02832_c2), EC 4.2.1.113
   SHCHC → H2O + Succinylbenzoate  (cytosol_2)
   Genes: unknown gene

22. O Succinylbenzoate CoA ligase AMP forming c2 (rxn02831_c2), EC 6.2.1.26
   Succinylbenzoate + CoA + ATP → Succinylbenzoyl-CoA + PPi + AMP + H+  (cytosol_2)
   Genes: unknown gene

23. 4 2 carboxyphenyl 4 oxobutanoyl CoA dehydratase cyclizing c2 (rxn05024_c2), EC 4.1.3.36
   H+ + Succinylbenzoyl-CoA → H2O + 1,4-Dihydroxy-2-naphthoyl-CoA  (cytosol_2)
   Genes: CCESR16_IDBA.bin.001.genome.CDS.5733 or CCESR16_IDBA.bin.001.genome.CDS.3328 or CCESR16_IDBA.bin.001.genome.CDS.3329 or CCESR16_IDBA.bin.001.genome.CDS.6524 or CCESR16_IDBA.bin.001.genome.CDS.5734 or CCESR16_IDBA.bin.001.genome.CDS.2601

24. S adenosyl L methionine 3 all trans octaprenylbenzene 1 2 diol 2 O methyltransferase c1 (rxn03395_c1), EC 2.1.1.222
   2-Octaprenyl-6-hydroxyphenol + S-Adenosyl-L-methionine → H+ + 2-Octaprenyl-6-methoxyphenol + S-Adenosyl-homocysteine  (cytosol_1)
   Genes: unknown gene

25. chorismate hydroxymutase c2 (rxn01258_c2), EC 5.4.4.2, 5.4.99.6
   Chorismate → Isochorismate  (cytosol_2)
   Genes: unknown gene